Unassigned in Listeria monocytogenes SLCC 7179
Subsystem of AGORA 1.03 Listeria monocytogenes SLCC 7179, a genome-scale metabolic model of Listeria monocytogenes SLCC 7179. It holds 3 reactions and 3 genes.

- ATP + D-glycerate => 3-Phospho-D-glycerate + ADP + H+ in the cytosol. ATP:(R)-Glycerate 3-Phosphotransferase Ec:2.7.1.31, encoded by 879090.7.peg.2817 or 879090.7.peg.2721.
- Isocitrate + NADP+ <=> oxalatosuccinate(3-) + H+ + NADPH in the cytosol. Isocitrate:NADP+ Oxidoreductase (Decarboxylating) Ec:1.1.1.42, encoded by 879090.7.peg.1543.
- oxalatosuccinate(3-) + H+ => 2-Oxoglutarate + CO2 in the cytosol. Oxalosuccinate:NADP+ Oxidoreductase (Decarboxylating) Ec:1.1.1.42, encoded by 879090.7.peg.1543.

Genes: 879090.7.peg.1543, 879090.7.peg.2817, 879090.7.peg.2721